Pathway: Nitrogen metabolism - Escherichia coli O25b:K100:H4-ST131 EC958 (UPEC)
KEGG pathway ecos00910
Organism: Escherichia coli O25b:K100:H4-ST131 EC958 (UPEC) (Prokaryotes > Bacteria > Enterobacteria > Escherichia)
Projected from a reference pathway through KEGG orthologs, so not all of it need apply to this organism.
Class: Metabolism > Energy metabolism

The biological process of the nitrogen cycle is a complex interplay among different microorganisms catalyzing different reactions, where nitrogen is found in various oxidation states ranging from +5 in nitrate to -3 in ammonia. The core nitrogen cycle involves four reduction pathways and two oxidation pathways. Nitrogen fixation is the process of reducing atmospheric molecular nitrogen to ammonia, a biologically useful reduced form incorporated into amino acids and other vital compounds. The ability of fixing atmospheric nitrogen by the nitrogenase enzyme complex is present in restricted prokaryotes (diazotrophs). The other reduction pathways are assimilatory nitrate reduction and dissimilatory nitrate reduction both for conversion to ammonia, and denitrification. Denitrification is a respiration in which nitrate or nitrite is reduced as a terminal electron acceptor under low oxygen or anoxic conditions, producing gaseous nitrogen compounds (N2, NO and N2O) to the atmosphere. The two oxidation pathways are nitrification and anaerobic ammonium oxidation (anammox). Nitrification is the oxidation of ammonia (NH3) with oxygen into nitrite followed by the oxidation of nitrite into nitrate. The first step is performed by ammonia-oxidizing microorganisms (e.g., Nitrosomonas and Nitrosococcus) and the second step by nitrite-oxidizing microorganisms (e.g., Nitrobacter). Anammox is a biochemical process of oxidizing ammonium (NH4+) into dinitrogen gas (N2) using nitrite as an electron acceptor. It occurs in the anammoxosome, a membrane bound compartment inside the cytoplasm, of anammox bacteria (e.g., Planctomycetes).

## Dissimilatory nitrate reduction, nitrate => ammonia (module M00530, complete in this genome)
(1) Nitrate => Nitrite. Nitrite + Acceptor + H2O <=> Nitrate + Reduced acceptor (R00798, EC 1.7.99.-). Catalysed by nitrate reductase / nitrite oxidoreductase, alpha subunit: narG (EC958_1494), narZ (EC958_1735); nitrate reductase / nitrite oxidoreductase, beta subunit: narH (EC958_1495), narY (EC958_1734); nitrate reductase gamma subunit: narI (EC958_1497), narV (EC958_1732); nitrate reductase (cytochrome): napA (EC958_2542); nitrate reductase (cytochrome), electron transfer subunit: napB (EC958_2539). Alternatively: Nitrate + Hydroquinone <=> Nitrite + Quinone + H2O (R09497, EC 1.7.5.1). Catalysed by nitrate reductase / nitrite oxidoreductase, alpha subunit: narG, narZ; nitrate reductase / nitrite oxidoreductase, beta subunit: narH, narY; nitrate reductase gamma subunit: narI, narV. Alternatively: 2 Ferrocytochrome + Nitrate <=> 2 Ferricytochrome + Nitrite + H2O (R03071, EC 1.9.6.1). Catalysed by nitrate reductase (cytochrome): napA.
(2) Nitrite => Ammonia. Ammonia + 3 NAD+ + 2 H2O <=> Nitrite + 3 NADH + 3 H+ (R00787, EC 1.7.1.15). Catalysed by nitrite reductase (NADH) large subunit: nirB (EC958_3762); nitrite reductase (NADH) small subunit: nirD (EC958_3763). Alternatively: Ammonia + 2 H2O + 6 Ferricytochrome c <=> Nitrite + 6 Ferrocytochrome c + 6 H+ (R05712, EC 1.7.2.2). Catalysed by nitrite reductase (cytochrome c-552): nrfA (EC958_4543).

## Further reactions
  Carbamoyl phosphate => Carbamate. ATP + Carbamate <=> ADP + Carbamoyl phosphate (R01395, EC 2.7.2.2). Catalysed by carbamate kinase: yahI (EC958_0474), arcC (EC958_0659), yqeA (EC958_3155), EC958_4301.
  Ammonia => L-Glutamine. ATP + L-Glutamate + Ammonia <=> ADP + Orthophosphate + L-Glutamine (R00253, EC 6.3.1.2). Catalysed by glutamine synthetase: glnA (EC958_4348).
  L-Glutamate <=> Ammonia. L-Glutamate + NADP+ + H2O <=> 2-Oxoglutarate + Ammonia + NADPH + H+ (R00248, EC 1.4.1.13, 1.4.1.4). Catalysed by glutamate dehydrogenase (NADP+): gdhA (EC958_1982); glutamate synthase (NADPH) large chain: gltB (EC958_3612); glutamate synthase (NADPH) small chain: gltD (EC958_3613).
  L-Glutamine => L-Glutamate. 2 L-Glutamate + NADP+ <=> L-Glutamine + 2-Oxoglutarate + NADPH + H+ (R00114, EC 1.4.1.13). Catalysed by glutamate synthase (NADPH) large chain: gltB; glutamate synthase (NADPH) small chain: gltD.
  CO2 => HCO3-. HCO3- + H+ <=> CO2 + H2O (R10092, EC 4.2.1.1). Catalysed by carbonic anhydrase: yadF (EC958_0268).
  Hydroxylamine => Ammonia. Ammonia + NAD+ + H2O <=> Hydroxylamine + NADH + H+ (R00143, EC 1.7.99.1). Catalysed by hydroxylamine reductase: ybjW (EC958_0985).

## Other genes on the map
  narK (EC958_1493): nitrite extrusion protein [K02575]
  narU (EC958_1736): nitrite extrusion protein 2 [K02575]

## Modules complete in this genome
  Dissimilatory nitrate reduction, nitrate => ammonia (M00530)
